One subsystem of Blautia hydrogenotrophica DSM 10507 (cgj-tang/MAMBO_MCMC_run), a genome-scale metabolic model of Blautia hydrogenotrophica DSM 10507: 14 reactions and 33 genes.
The model file names no subsystems; reactions are grouped by the subsystem or pathway that their identifiers have in BiGG, VMH, KEGG or MetaCyc, so a group may be only a fragment of its pathway.

reaction | equation | compartment | EC | gene rule | PMID
2-dehydro-3-deoxy-D-gluconate-6-phosphate | 2-Dehydro-3-deoxy-D-gluconate 6-phosphate <-> Glyceraldehyde 3-phosphate + pyruvate | cytosol | 4.1.2.14 | 476272.5.peg.3213 or 476272.5.peg.466 or 476272.5.peg.581 | -
2-Deoxy-D-ribose-5-phosphate acetaldehyde-lyase | 2-deoxy-D-ribose 5-phosphate(2-) <-> acetaldehyde + Glyceraldehyde 3-phosphate | cytosol | 4.1.2.4 | 0000000.0.peg.1988 | -
transaldolase | Glyceraldehyde 3-phosphate + Sedoheptulose 7-phosphate <-> D-Erythrose 4-phosphate + D-Fructose 6-phosphate | cytosol | 2.2.1.2 | 476272.5.peg.2979 | -
Sedoheptulose 1,7-bisphosphate D-glyceraldehyde-3-phosphate-lyase | Sedoheptulose 1,7-bisphosphate <-> Dihydroxyacetone phosphate + D-Erythrose 4-phosphate | cytosol | 4.1.2.13 | 0000000.0.peg.1710 or 0000000.0.peg.235 or (0000000.0.peg.2647 and 0000000.0.peg.2649) or 0000000.0.peg.2907 or 0000000.0.peg.798 | -
transketolase | D-Erythrose 4-phosphate + D-xylulose 5-phosphate(2-) <-> D-Fructose 6-phosphate + Glyceraldehyde 3-phosphate | cytosol | 2.2.1.1 | (476272.5.peg.1771 and 476272.5.peg.1772) or (476272.5.peg.1868 and 476272.5.peg.1869) or (476272.5.peg.2774 and 476272.5.peg.2775) or (476272.5.peg.2977 and 476272.5.peg.2978) | -
transketolase | alpha-D-Ribose 5-phosphate + D-xylulose 5-phosphate(2-) <-> Glyceraldehyde 3-phosphate + Sedoheptulose 7-phosphate | cytosol | 2.2.1.1 | (476272.5.peg.1771 and 476272.5.peg.1772) or (476272.5.peg.1868 and 476272.5.peg.1869) or (476272.5.peg.2774 and 476272.5.peg.2775) or (476272.5.peg.2977 and 476272.5.peg.2978) | -
ATPSedoheptulose 7-phosphate 1-phosphotransferase | ATP + Sedoheptulose 7-phosphate -> ADP + H+ + Sedoheptulose 1,7-bisphosphate | cytosol | 2.7.1.11 | 0000000.0.peg.1973 or 0000000.0.peg.2650 or 0000000.0.peg.2984 or 0000000.0.peg.567 or 0000000.0.peg.799 or 0000000.0.peg.967 | -
alpha-D-Glucose 6-phosphate ketol-isomerase | D-Glucose 6-phosphate <-> beta-D-glucose 6-phosphate | cytosol | 5.3.1.9 | 0000000.0.peg.1423 | -
6-phosphogluconolactonase | 6-phospho-D-glucono-1,5-lactone + H2O -> 6-Phospho-D-gluconate + H+ | cytosol | 3.1.1.31 | 476272.5.peg.742 | -
phosphogluconate dehydrogenase | 6-Phospho-D-gluconate + NADP+ -> CO2 + NADPH + D-ribulose 5-phosphate(2-) | cytosol | 1.1.1.44 | 476272.5.peg.3202 | -
ribulose 5-phosphate 3-epimerase | D-ribulose 5-phosphate(2-) <-> D-xylulose 5-phosphate(2-) | cytosol | 5.1.3.1 | 0000000.0.peg.2722 | -
ribose-5-phosphate isomerase | alpha-D-Ribose 5-phosphate <-> D-ribulose 5-phosphate(2-) | cytosol | 5.3.1.6 | 476272.5.peg.2105 | -
D-ribulokinase | ATP + D-ribulose -> ADP + H+ + D-ribulose 5-phosphate(2-) | cytosol | 2.7.1.47 | 0000000.0.peg.2871 or 0000000.0.peg.337 | -
2-Deoxy-D-ribose 1-phosphate 1,5-phosphomutase Pentose phosphate pathway EC:5.4.2.7 | 2-Deoxy-D-ribose 1-phosphate <-> 2-deoxy-D-ribose 5-phosphate(2-) | cytosol | 5.4.2.7 | 0000000.0.peg.1987 | -

Genes: 0000000.0.peg.1988, 476272.5.peg.3213, 476272.5.peg.466, 476272.5.peg.581, 0000000.0.peg.1710, 0000000.0.peg.235, 0000000.0.peg.2647, 0000000.0.peg.2649, 0000000.0.peg.2907, 0000000.0.peg.798, 0000000.0.peg.1423, 476272.5.peg.3202, 0000000.0.peg.1973, 0000000.0.peg.2650, 0000000.0.peg.2984, 0000000.0.peg.567, 0000000.0.peg.799, 0000000.0.peg.967, 476272.5.peg.742, 0000000.0.peg.2871, 0000000.0.peg.337, 0000000.0.peg.2722, 476272.5.peg.2105, 476272.5.peg.2979, 476272.5.peg.1771, 476272.5.peg.1772, 476272.5.peg.1868, 476272.5.peg.1869, 476272.5.peg.2774, 476272.5.peg.2775, 476272.5.peg.2977, 476272.5.peg.2978, 0000000.0.peg.1987

Subsystem: Pentose phosphate pathway